Glycerophospholipid metabolism in Pseudomonas fluorescens A506 (part 1 of 2)
Subsystem of AGORA2 Pseudomonas fluorescens A506, a genome-scale metabolic model of Pseudomonas fluorescens A506, version 2.01. It holds 172 reactions and 33 genes.
Reactions are grouped by the subsystem they have in other AGORA2 strains.

reaction | equation | compartment | EC | gene rule | PMID
14-methyl-hexa-decanoyl-ACP[acyl-carrier-protein] transferase | 14-methyl-hexa-decanoyl-ACP + CoA <-> acyl carrier protein + fa12coa,Anteiso-C17:0 CoA Anteisoheptadecanoyl-CoA | cytoplasm | 2.3.1.180 | PFLA506_RS24900 or PFLA506_RS19825 | -
2-methylbutanoyl-CoA[acyl-carrier-protein] transferase | 2-methylbutanoyl-CoA(4-) + acyl carrier protein <-> 2-methylbutanoyl-ACP,2-methylbutyryl-ACP + CoA | cytoplasm | 2.3.1.180 | PFLA506_RS24900 or PFLA506_RS19825 | -
12-methyl-tetra-decanoyl-ACP[acyl-carrier-protein] transferase | 12-methyl-tetra-decanoyl-ACP + CoA <-> acyl carrier protein + fa4coa,Anteiso-C15:0 CoA Anteisopentadecanoyl-CoA | cytoplasm | 2.3.1.180 | PFLA506_RS19825 or PFLA506_RS24900 | -
2-methylpropionyl-CoA[acyl-carrier-protein] transferase | acyl carrier protein + isobutyryl-CoA(4-) <-> 2-methylpropionyl-ACP,isobutyryl-ACP + CoA | cytoplasm | 2.3.1.180 | PFLA506_RS19825 or PFLA506_RS24900 | -
14-methyl-pentadecanoyl-ACP[acyl-carrier-protein] transferase | 14-methyl-pentadecanoyl-ACP + CoA <-> acyl carrier protein + fa6coa,Iso-C16:0 CoA Isohexadecanoyl-CoA | cytoplasm | 2.3.1.180 | PFLA506_RS24900 or PFLA506_RS19825 | -
15-methyl-hexa-decanoyl-ACP[acyl-carrier-protein] transferase | 15-methyl-hexa-decanoyl-ACP + CoA <-> acyl carrier protein + fa11coa, Iso-C17:0 CoA Isoheptadecanoyl-CoA | cytoplasm | 2.3.1.180 | PFLA506_RS24900 or PFLA506_RS19825 | -
13-methyl-tetra-decanoyl-ACP[acyl-carrier-protein] transferase | 13-methyl-tetra-decanoyl-ACP + CoA <-> acyl carrier protein + fa3coa,Iso-C15:0 CoA Isopentadecanoyl-CoA | cytoplasm | 2.3.1.180 | PFLA506_RS24900 or PFLA506_RS19825 | -
12-methyl-tridecanoyl-ACP[acyl-carrier-protein] transferase | 12-methyl-tridecanoyl-ACP + CoA <-> acyl carrier protein + fa1coa,Iso-C14:0 CoA Isotetradecanoyl-CoA | cytoplasm | 2.3.1.180 | PFLA506_RS24900 or PFLA506_RS19825 | -
3-methylbutanoyl-CoA[acyl-carrier-protein] transferase | acyl carrier protein + Isovaleryl-CoA <-> 3-methylbutanoyl-ACP,isovaleryl-ACP + CoA | cytoplasm | 2.3.1.180 | PFLA506_RS24900 or PFLA506_RS19825 | -
hexadecanoyl-ACP[acyl-carrier-protein] transferase | CoA + Palmitoyl-ACP (n-C16:0ACP) <-> acyl carrier protein + Palmitoyl-CoA (n-C16:0CoA) | cytoplasm | 2.3.1.180 | PFLA506_RS24900 or PFLA506_RS19825 | -
stearyl-ACP[acyl-carrier-protein] transferase | CoA + Octadecanoyl-ACP (n-C18:0ACP) <-> acyl carrier protein + Stearoyl-CoA (n-C18:0CoA) | cytoplasm | 2.3.1.180 | PFLA506_RS19825 or PFLA506_RS24900 | -
tetradecanoyl-ACP[acyl-carrier-protein] transferase | CoA + Myristoyl-ACP (n-C14:0ACP) <-> acyl carrier protein + Tetradecanoyl-CoA (n-C14:0CoA) | cytoplasm | 2.3.1.180 | PFLA506_RS19825 or PFLA506_RS24900 | -
myristoyl-1-acylglycerol-3-phosphate O-acyltransferase | 1-tetradecanoyl-sn-glycerol 3-phosphate + Tetradecanoyl-CoA (n-C14:0CoA) -> CoA + 1,2-ditetradecanoyl-sn-glycerol 3-phosphate | cytoplasm | 2.3.1.51 | PFLA506_RS06680 or PFLA506_RS19580 or PFLA506_RS00040 or PFLA506_RS26765 | -
CDP-diacylglycerol synthetase (n-C14:0) | CTP + H+ + 1,2-ditetradecanoyl-sn-glycerol 3-phosphate -> CDP-1,2-ditetradecanoylglycerol + Diphosphate | cytoplasm | 2.7.7.41 | PFLA506_RS06135 or PFLA506_RS26770 | -
Phosphatidylglycerol synthase (n-C14:0) | CDP-1,2-ditetradecanoylglycerol + Glycerol 3-phosphate -> CMP + H+ + Phosphatidylglycerophosphate (ditetradecanoyl, n-C14:0) | cytoplasm | 2.7.8.5 | PFLA506_RS10685 or PFLA506_RS26745 | -
Phosphatidylserine syntase (n-C14:0) | CDP-1,2-ditetradecanoylglycerol + L-serine -> CMP + H+ + phosphatidylserine (ditetradecanoyl, n-C14:0) | cytoplasm | 2.7.8.8 | PFLA506_RS12785 or PFLA506_RS22290 | -
Phosphatidylserine decarboxylase (n-C14:0) | H+ + phosphatidylserine (ditetradecanoyl, n-C14:0) -> CO2 + phosphatidylethanolamine (ditetradecanoyl, n-C14:0) | cytoplasm | 4.1.1.65 | PFLA506_RS02430 | -
stearoyl-1-acylglycerol-3-phosphate O-acyltransferase | 1-octadecanoyl-sn-glycerol 3-phosphate + Stearoyl-CoA (n-C18:0CoA) -> CoA + 1,2-dioctadecanoyl-sn-glycerol 3-phosphate | cytoplasm | 2.3.1.51 | PFLA506_RS19580 or PFLA506_RS00040 or PFLA506_RS26765 or PFLA506_RS06680 | -
CDP-diacylglycerol synthetase (n-C18:0) | CTP + H+ + 1,2-dioctadecanoyl-sn-glycerol 3-phosphate -> CDP-1,2-dioctadecanoylglycerol + Diphosphate | cytoplasm | 2.7.7.41 | PFLA506_RS26770 or PFLA506_RS06135 | -
Phosphatidylglycerol synthase (n-C18:0) | CDP-1,2-dioctadecanoylglycerol + Glycerol 3-phosphate -> CMP + H+ + Phosphatidylglycerophosphate (dioctadecanoyl, n-C18:0) | cytoplasm | 2.7.8.5 | PFLA506_RS26745 or PFLA506_RS10685 | -
phosphatidylglycerol phosphate phosphatase (n-C18:0) | H2O + Phosphatidylglycerophosphate (dioctadecanoyl, n-C18:0) -> Phosphatidylglycerol (dioctadecanoyl, n-C18:0) + phosphate | cytoplasm | 3.1.3.27 | - | -
stearoyl-cardiolipin synthase | 2 Phosphatidylglycerol (dioctadecanoyl, n-C18:0) <-> cardiolipin (tetraoctadecanoyl, n-C18:0) + Glycerol | cytoplasm | 2.7.8.- | PFLA506_RS26700 or PFLA506_RS25990 or PFLA506_RS06725 or PFLA506_RS23660 | -
myristoyl-cardiolipin synthase | 2 Phosphatidylglycerol (ditetradecanoyl, n-C14:0) <-> cardiolipin (tetratetradecanoyl, n-C14:0) + Glycerol | cytoplasm | 2.7.8.- | PFLA506_RS23660 or PFLA506_RS06725 or PFLA506_RS25990 or PFLA506_RS26700 | -
palmitoyl-cardiolipin synthase | 2 Phosphatidylglycerol (dihexadecanoyl, n-C16:0) <-> cardiolipin (tetrahexadecanoyl, n-C16:0) + Glycerol | cytoplasm | 2.7.8.- | PFLA506_RS23660 or PFLA506_RS06725 or PFLA506_RS26700 or PFLA506_RS25990 | -
anteisopentadecanoyl-cardiolipin synthase | 2 Phosphatidylglycerol (12-methyl-tetradecanoyl, anteiso-C15) <-> cardiolipin (12-methyl-tetradecanoyl, anteiso-C15) + Glycerol | cytoplasm | 2.7.8.- | PFLA506_RS06725 or PFLA506_RS23660 or PFLA506_RS25990 or PFLA506_RS26700 | -
anteisoheptadecanoyl-cardiolipin synthase | 2 Phosphatidylglycerol (14-methyl-hexadecanoyl, anteiso-C17) <-> cardiolipin (14-methyl-hexadecanoyl, anteiso-C17) + Glycerol | cytoplasm | 2.7.8.- | PFLA506_RS26700 or PFLA506_RS25990 or PFLA506_RS06725 or PFLA506_RS23660 | -
isotetradecanoyl-cardiolipin synthase | 2 Phosphatidylglycerol (12-methyltridecanoyl, iso-C14) <-> cardiolipin (12-methyl-tridecanoyl, iso-C14) + Glycerol | cytoplasm | 2.7.8.- | PFLA506_RS23660 or PFLA506_RS06725 or PFLA506_RS26700 or PFLA506_RS25990 | -
isopentadecanoyl-cardiolipin synthase | 2 Phosphatidylglycerol (13-methyltetradecanoyl, iso-C15) <-> cardiolipin (13-methyl-tetradecanoyl, iso-C15) + Glycerol | cytoplasm | 2.7.8.- | PFLA506_RS26700 or PFLA506_RS25990 or PFLA506_RS06725 or PFLA506_RS23660 | -
isohexadecanoyl-cardiolipin synthase | 2 Phosphatidylglycerol (14-methylpentadecanoyl, iso-C16) <-> cardiolipin (14-methyl-pentadecanoyl, iso-C16) + Glycerol | cytoplasm | 2.7.8.- | PFLA506_RS26700 or PFLA506_RS25990 or PFLA506_RS06725 or PFLA506_RS23660 | -
isoheptadecanoyl-cardiolipin synthase | 2 Phosphatidylglycerol (15-methyl-hexadecanoyl, iso-C17) <-> cardiolipin (15-methyl-hexadecanoyl, iso-C17) + Glycerol | cytoplasm | 2.7.8.- | PFLA506_RS25990 or PFLA506_RS26700 or PFLA506_RS23660 or PFLA506_RS06725 | -
Glycerol Kinase | ATP + Glycerol -> ADP + Glycerol 3-phosphate + H+ | cytoplasm | 2.7.1.30 | PFLA506_RS05520 | -
glycerol-3-phosphate acyltransferase (C12:0) | Dodecanoyl-ACP (n-C12:0ACP) + Glycerol 3-phosphate -> 1-acyl-sn-glycerol 3-phosphate(2-) + acyl carrier protein | cytoplasm | 2.3.1.15 | PFLA506_RS06035 or (PFLA506_RS19830 and PFLA506_RS24170) | -
1-tetradecanoyl-sn-glycerol 3-phosphate O-acyltransferase (n-C12:0) | 1-acyl-sn-glycerol 3-phosphate(2-) + Dodecanoyl-ACP (n-C12:0ACP) -> acyl carrier protein + 1,2-didodecanoyl-sn-glycerol 3-phosphate | cytoplasm | 2.3.1.51 | PFLA506_RS06680 or PFLA506_RS00040 or PFLA506_RS26765 or PFLA506_RS19580 | -
CDP-diacylglycerol synthetase (n-C12:0) | CTP + H+ + 1,2-didodecanoyl-sn-glycerol 3-phosphate -> CDP-1,2-didodecanoylglycerol + Diphosphate | cytoplasm | 2.7.7.41 | PFLA506_RS06135 or PFLA506_RS26770 | -
Phosphatidylglycerol synthase (n-C12:0) | CDP-1,2-didodecanoylglycerol + Glycerol 3-phosphate -> CMP + H+ + Phosphatidylglycerophosphate (didodecanoyl, n-C12:0) | cytoplasm | 2.7.8.5 | PFLA506_RS10685 or PFLA506_RS26745 | -
Phosphatidylserine syntase (n-C12:0) | CDP-1,2-didodecanoylglycerol + L-serine -> CMP + H+ + phosphatidylserine (didodecanoyl, n-C12:0) | cytoplasm | 2.7.8.8 | PFLA506_RS22290 or PFLA506_RS12785 | -
Phosphatidylserine decarboxylase (n-C12:0) | H+ + phosphatidylserine (didodecanoyl, n-C12:0) -> CO2 + phosphatidylethanolamine (didodecanoyl, n-C12:0) | cytoplasm | 4.1.1.65 | PFLA506_RS02430 | -
Lysophospholipase L1 (2-acylglycerophosphotidate, n-C12:0) | 1-acyl-sn-glycerol 3-phosphate(2-) + H2O -> laurate + Glycerol 3-phosphate + H+ | cytoplasm | 3.1.1.5 | PFLA506_RS25360 or PFLA506_RS20450 | -
glycerol-3-phosphate acyltransferase (C14:0) | Glycerol 3-phosphate + Myristoyl-ACP (n-C14:0ACP) -> 1-tetradecanoyl-sn-glycerol 3-phosphate + acyl carrier protein | cytoplasm | 2.3.1.15 | PFLA506_RS06035 or (PFLA506_RS24170 and PFLA506_RS19830) | -
1-tetradecanoyl-sn-glycerol 3-phosphate O-acyltransferase (n-C14:0) | 1-tetradecanoyl-sn-glycerol 3-phosphate + Myristoyl-ACP (n-C14:0ACP) -> acyl carrier protein + 1,2-ditetradecanoyl-sn-glycerol 3-phosphate | cytoplasm | 2.3.1.51 | PFLA506_RS19580 or PFLA506_RS26765 or PFLA506_RS00040 or PFLA506_RS06680 | -
Lysophospholipase L1 (2-acylglycerophosphotidate, n-C14:0) | 1-tetradecanoyl-sn-glycerol 3-phosphate + H2O -> Glycerol 3-phosphate + H+ + tetradecanoate (n-C14:0) | cytoplasm | 3.1.1.5 | PFLA506_RS20450 or PFLA506_RS25360 | -
glycerol-3-phosphate acyltransferase (C14:1) | Glycerol 3-phosphate + cis-tetradec-7-enoyl-[acyl-carrier protein] (n-C14:1) -> 1-tetradec-7-enoyl-sn-glycerol 3-phosphate + acyl carrier protein | cytoplasm | 2.3.1.15 | PFLA506_RS06035 or (PFLA506_RS24170 and PFLA506_RS19830) | -
1-tetradec-7-enoyl-sn-glycerol 3-phosphate O-acyltransferase (n-C14:1) | 1-tetradec-7-enoyl-sn-glycerol 3-phosphate + cis-tetradec-7-enoyl-[acyl-carrier protein] (n-C14:1) -> acyl carrier protein + 1,2-ditetradec-7-enoyl-sn-glycerol 3-phosphate | cytoplasm | 2.3.1.51 | PFLA506_RS19580 or PFLA506_RS26765 or PFLA506_RS00040 or PFLA506_RS06680 | -
CDP-diacylglycerol synthetase (n-C14:1) | CTP + H+ + 1,2-ditetradec-7-enoyl-sn-glycerol 3-phosphate -> CDP-1,2-ditetradec-7-enoylglycerol + Diphosphate | cytoplasm | 2.7.7.41 | PFLA506_RS06135 or PFLA506_RS26770 | -
Phosphatidylglycerol synthase (n-C14:1) | CDP-1,2-ditetradec-7-enoylglycerol + Glycerol 3-phosphate -> CMP + H+ + Phosphatidylglycerophosphate (ditetradec-7-enoyl, n-C14:1) | cytoplasm | 2.7.8.5 | PFLA506_RS26745 or PFLA506_RS10685 | -
Phosphatidylserine syntase (n-C14:1) | CDP-1,2-ditetradec-7-enoylglycerol + L-serine -> CMP + H+ + phosphatidylserine (ditetradec-7-enoyl, n-C14:1) | cytoplasm | 2.7.8.8 | PFLA506_RS22290 or PFLA506_RS12785 | -
Phosphatidylserine decarboxylase (n-C14:1) | H+ + phosphatidylserine (ditetradec-7-enoyl, n-C14:1) -> CO2 + phosphatidylethanolamine (ditetradec-7-enoyl, n-C14:1) | cytoplasm | 4.1.1.65 | PFLA506_RS02430 | -
Lysophospholipase L1 (2-acylglycerophosphotidate, n-C14:1) | 1-tetradec-7-enoyl-sn-glycerol 3-phosphate + H2O -> Glycerol 3-phosphate + H+ + tetradecenoate (n-C14:1) | cytoplasm | 3.1.1.5 | PFLA506_RS20450 or PFLA506_RS25360 | -
glycerol-3-phosphate acyltransferase (C16:0) | Glycerol 3-phosphate + Palmitoyl-ACP (n-C16:0ACP) -> 1-hexadecanoyl-sn-glycerol 3-phosphate + acyl carrier protein | cytoplasm | 2.3.1.15 | PFLA506_RS06035 or (PFLA506_RS19830 and PFLA506_RS24170) | -
palmitoyl-1-acylglycerol-3-phosphate O-acyltransferase | 1-hexadecanoyl-sn-glycerol 3-phosphate + Palmitoyl-CoA (n-C16:0CoA) -> CoA + 1,2-dihexadecanoyl-sn-glycerol 3-phosphate | cytoplasm | 2.3.1.51 | PFLA506_RS00040 or PFLA506_RS26765 or PFLA506_RS19580 or PFLA506_RS06680 | -
CDP-diacylglycerol synthetase (n-C16:0) | CTP + H+ + 1,2-dihexadecanoyl-sn-glycerol 3-phosphate -> CDP-1,2-dihexadecanoylglycerol + Diphosphate | cytoplasm | 2.7.7.41 | PFLA506_RS06135 or PFLA506_RS26770 | -
Phosphatidylglycerol synthase (n-C16:0) | CDP-1,2-dihexadecanoylglycerol + Glycerol 3-phosphate -> CMP + H+ + Phosphatidylglycerophosphate (dihexadecanoyl, n-C16:0) | cytoplasm | 2.7.8.5 | PFLA506_RS26745 or PFLA506_RS10685 | -
Phosphatidylserine syntase (n-C16:0) | CDP-1,2-dihexadecanoylglycerol + L-serine -> CMP + H+ + phosphatidylserine (dihexadecanoyl, n-C16:0) | cytoplasm | 2.7.8.8 | PFLA506_RS12785 or PFLA506_RS22290 | -
Phosphatidylserine decarboxylase (n-C16:0) | H+ + phosphatidylserine (dihexadecanoyl, n-C16:0) -> CO2 + phosphatidylethanolamine (dihexadecanoyl, n-C16:0) | cytoplasm | 4.1.1.65 | PFLA506_RS02430 | -
1-hexadecanoyl-sn-glycerol 3-phosphate O-acyltransferase (n-C16:0) | 1-hexadecanoyl-sn-glycerol 3-phosphate + Palmitoyl-ACP (n-C16:0ACP) -> acyl carrier protein + 1,2-dihexadecanoyl-sn-glycerol 3-phosphate | cytoplasm | 2.3.1.51 | PFLA506_RS26765 or PFLA506_RS00040 or PFLA506_RS19580 or PFLA506_RS06680 | -
Lysophospholipase L1 (2-acylglycerophosphotidate, n-C16:0) | 1-hexadecanoyl-sn-glycerol 3-phosphate + H2O -> Glycerol 3-phosphate + H+ + Hexadecanoate (n-C16:0) | cytoplasm | 3.1.1.5 | PFLA506_RS25360 or PFLA506_RS20450 | -
glycerol-3-phosphate acyltransferase (C16:1) | Glycerol 3-phosphate + cis-hexadec-9-enoyl-[acyl-carrier protein] (n-C16:1) -> 1-hexadec-9-enoyl-sn-glycerol 3-phosphate + acyl carrier protein | cytoplasm | 2.3.1.15 | PFLA506_RS06035 or (PFLA506_RS24170 and PFLA506_RS19830) | -
1-hexadec-7-enoyl-sn-glycerol 3-phosphate O-acyltransferase (n-C16:1) | 1-hexadec-9-enoyl-sn-glycerol 3-phosphate + cis-hexadec-9-enoyl-[acyl-carrier protein] (n-C16:1) -> acyl carrier protein + 1,2-dihexadec-9-enoyl-sn-glycerol 3-phosphate | cytoplasm | 2.3.1.51 | PFLA506_RS19580 or PFLA506_RS00040 or PFLA506_RS26765 or PFLA506_RS06680 | -
CDP-diacylglycerol synthetase (n-C16:1) | CTP + H+ + 1,2-dihexadec-9-enoyl-sn-glycerol 3-phosphate -> CDP-1,2-dihexadec-9-enoylglycerol + Diphosphate | cytoplasm | 2.7.7.41 | PFLA506_RS06135 or PFLA506_RS26770 | -
Phosphatidylglycerol synthase (n-C16:1) | CDP-1,2-dihexadec-9-enoylglycerol + Glycerol 3-phosphate -> CMP + H+ + Phosphatidylglycerophosphate (dihexadec-9-enoyl, n-C16:1) | cytoplasm | 2.7.8.5 | PFLA506_RS10685 or PFLA506_RS26745 | -
Phosphatidylserine syntase (n-C16:1) | CDP-1,2-dihexadec-9-enoylglycerol + L-serine -> CMP + H+ + phosphatidylserine (dihexadec-9-enoyl, n-C16:1) | cytoplasm | 2.7.8.8 | PFLA506_RS22290 or PFLA506_RS12785 | -
Phosphatidylserine decarboxylase (n-C16:1) | H+ + phosphatidylserine (dihexadec-9-enoyl, n-C16:1) -> CO2 + phosphatidylethanolamine (dihexadec-9enoyl, n-C16:1) | cytoplasm | 4.1.1.65 | PFLA506_RS02430 | -
Lysophospholipase L1 (2-acylglycerophosphotidate, n-C16:1) | 1-hexadec-9-enoyl-sn-glycerol 3-phosphate + H2O -> Glycerol 3-phosphate + H+ + Hexadecenoate (n-C16:1) | cytoplasm | 3.1.1.5 | PFLA506_RS25360 or PFLA506_RS20450 | -
glycerol-3-phosphate acyltransferase (C18:0) | Glycerol 3-phosphate + Octadecanoyl-ACP (n-C18:0ACP) -> 1-octadecanoyl-sn-glycerol 3-phosphate + acyl carrier protein | cytoplasm | 2.3.1.15 | PFLA506_RS06035 or (PFLA506_RS24170 and PFLA506_RS19830) | -
1-octadecanoyl-sn-glycerol 3-phosphate O-acyltransferase (n-C18:0) | 1-octadecanoyl-sn-glycerol 3-phosphate + Octadecanoyl-ACP (n-C18:0ACP) -> acyl carrier protein + 1,2-dioctadecanoyl-sn-glycerol 3-phosphate | cytoplasm | 2.3.1.51 | PFLA506_RS26765 or PFLA506_RS00040 or PFLA506_RS19580 or PFLA506_RS06680 | -
Lysophospholipase L1 (2-acylglycerophosphotidate, n-C18:0) | 1-octadecanoyl-sn-glycerol 3-phosphate + H2O -> Glycerol 3-phosphate + H+ + octadecanoate (n-C18:0) | cytoplasm | 3.1.1.5 | PFLA506_RS25360 or PFLA506_RS20450 | -
glycerol-3-phosphate acyltransferase (C18:1) | Glycerol 3-phosphate + cis-octadec-11-enoyl-[acyl-carrier protein] (n-C18:1) -> 1-octadec-11-enoyl-sn-glycerol 3-phosphate + acyl carrier protein | cytoplasm | 2.3.1.15 | PFLA506_RS06035 or (PFLA506_RS24170 and PFLA506_RS19830) | -
1-octadec-7-enoyl-sn-glycerol 3-phosphate O-acyltransferase (n-C18:1) | 1-octadec-11-enoyl-sn-glycerol 3-phosphate + cis-octadec-11-enoyl-[acyl-carrier protein] (n-C18:1) -> acyl carrier protein + 1,2-dioctadec-11-enoyl-sn-glycerol 3-phosphate | cytoplasm | 2.3.1.51 | PFLA506_RS26765 or PFLA506_RS00040 or PFLA506_RS19580 or PFLA506_RS06680 | -
CDP-diacylglycerol synthetase (n-C18:1) | CTP + H+ + 1,2-dioctadec-11-enoyl-sn-glycerol 3-phosphate -> CDP-1,2-dioctadec-11-enoylglycerol + Diphosphate | cytoplasm | 2.7.7.41 | PFLA506_RS26770 or PFLA506_RS06135 | -
Phosphatidylglycerol synthase (n-C18:1) | CDP-1,2-dioctadec-11-enoylglycerol + Glycerol 3-phosphate -> CMP + H+ + Phosphatidylglycerophosphate (dioctadec-11-enoyl, n-C18:1) | cytoplasm | 2.7.8.5 | PFLA506_RS26745 or PFLA506_RS10685 | -
Phosphatidylserine syntase (n-C18:1) | CDP-1,2-dioctadec-11-enoylglycerol + L-serine -> CMP + H+ + phosphatidylserine (dioctadec-11-enoyl, n-C18:1) | cytoplasm | 2.7.8.8 | PFLA506_RS12785 or PFLA506_RS22290 | -
Phosphatidylserine decarboxylase (n-C18:1) | H+ + phosphatidylserine (dioctadec-11-enoyl, n-C18:1) -> CO2 + phosphatidylethanolamine (dioctadec-11-enoyl, n-C18:1) | cytoplasm | 4.1.1.65 | PFLA506_RS02430 | -
Lysophospholipase L1 (2-acylglycerophosphotidate, n-C18:1) | 1-octadec-11-enoyl-sn-glycerol 3-phosphate + H2O -> Glycerol 3-phosphate + H+ + octadecenoate (n-C18:1) | cytoplasm | 3.1.1.5 | PFLA506_RS20450 or PFLA506_RS25360 | -
anteisopentadecanoyl-glycerol-3-phosphate O-acyltransferase | fa4coa,Anteiso-C15:0 CoA Anteisopentadecanoyl-CoA + Glycerol 3-phosphate + H+ -> 1-anteisopentadecanoyl-sn-glycerol 3-phosphate (12-methyl-tetradecanoyl, anteiso-C15) + CoA | cytoplasm | 2.3.1.15 | PFLA506_RS06035 or (PFLA506_RS24170 and PFLA506_RS19830) | -
anteisopentadecanoyl-1-acylglycerol-3-phosphate O-acyltransferase | 1-anteisopentadecanoyl-sn-glycerol 3-phosphate (12-methyl-tetradecanoyl, anteiso-C15) + fa4coa,Anteiso-C15:0 CoA Anteisopentadecanoyl-CoA -> CoA + H+ + 1,2-dianteisopentadecanoyl-sn-glycerol 3-phosphate (12-methyl-tetradecanoyl, anteiso-C15) | cytoplasm | 2.3.1.51 | PFLA506_RS06680 or PFLA506_RS00040 or PFLA506_RS26765 or PFLA506_RS19580 | -
anteisopentadecanoyl-phosphatidate cytidylyltransferase | CTP + H+ + 1,2-dianteisopentadecanoyl-sn-glycerol 3-phosphate (12-methyl-tetradecanoyl, anteiso-C15) -> CDP-1,2-dianteisopentadecanoylglycerol (12-methyl-tetradecanoyl, anteiso-C15) + Diphosphate | cytoplasm | 2.7.7.41 | PFLA506_RS06135 or PFLA506_RS26770 | -
anteisopentadecanoyl-CDPdiacylglycerolsn-glycerol-3-phosphate 3-phosphatidyltransferase | CDP-1,2-dianteisopentadecanoylglycerol (12-methyl-tetradecanoyl, anteiso-C15) + Glycerol 3-phosphate -> CMP + H+ + Phosphatidylglycerophosphate (12-methyl-tetradecanoyl, anteiso-C15) | cytoplasm | 2.7.8.5 | PFLA506_RS26745 or PFLA506_RS10685 | -
anteisopentadecanoyl-CDPdiacylglycerol-serine O-phosphatidyltransferase | CDP-1,2-dianteisopentadecanoylglycerol (12-methyl-tetradecanoyl, anteiso-C15) + L-serine -> CMP + H+ + Phosphatidylserine (12-methyl-tetradecanoyl, anteiso-C15) | cytoplasm | 2.7.8.8 | PFLA506_RS22290 or PFLA506_RS12785 | -
anteisopentadecanoyl-phosphatidylserine decarboxylase | H+ + Phosphatidylserine (12-methyl-tetradecanoyl, anteiso-C15) -> CO2 + Phosphatidylethanolamine (12-methyl-tetradecanoyl, anteiso-C15) | cytoplasm | 4.1.1.65 | PFLA506_RS02430 | -
anteisoheptadecanoyl-glycerol-3-phosphate O-acyltransferase | fa12coa,Anteiso-C17:0 CoA Anteisoheptadecanoyl-CoA + Glycerol 3-phosphate -> 1-anteisoheptadecanoyl-sn-glycerol 3-phosphate (14-methyl-hexadecanoyl, anteiso-C17) + CoA | cytoplasm | 2.3.1.15 | PFLA506_RS06035 or (PFLA506_RS24170 and PFLA506_RS19830) | -
anteisoheptadecanoyl-1-acylglycerol-3-phosphate O-acyltransferase | 1-anteisoheptadecanoyl-sn-glycerol 3-phosphate (14-methyl-hexadecanoyl, anteiso-C17) + fa12coa,Anteiso-C17:0 CoA Anteisoheptadecanoyl-CoA -> CoA + 1,2-dianteisoheptadecanoyl-sn-glycerol 3-phosphate (14-methyl-hexadecanoyl, anteiso-C17) | cytoplasm | 2.3.1.51 | PFLA506_RS19580 or PFLA506_RS00040 or PFLA506_RS26765 or PFLA506_RS06680 | -
anteisoheptadecanoyl-phosphatidate cytidylyltransferase | CTP + H+ + 1,2-dianteisoheptadecanoyl-sn-glycerol 3-phosphate (14-methyl-hexadecanoyl, anteiso-C17) -> CDP-1,2-dianteisoheptadecanoylglycerol (14-methyl-hexadecanoyl, anteiso-C17) + Diphosphate | cytoplasm | 2.7.7.41 | PFLA506_RS06135 or PFLA506_RS26770 | -
anteisoheptadecanoyl-CDPdiacylglycerolsn-glycerol-3-phosphate 3-phosphatidyltransferase | CDP-1,2-dianteisoheptadecanoylglycerol (14-methyl-hexadecanoyl, anteiso-C17) + Glycerol 3-phosphate -> CMP + H+ + Phosphatidylglycerophosphate (14-methyl-hexadecanoyl, anteiso-C17) | cytoplasm | 2.7.8.5 | PFLA506_RS10685 or PFLA506_RS26745 | -
anteisoheptadecanoyl-Phosphatidylglycerophosphate phosphohydrolase | H2O + Phosphatidylglycerophosphate (14-methyl-hexadecanoyl, anteiso-C17) -> Phosphatidylglycerol (14-methyl-hexadecanoyl, anteiso-C17) + phosphate | cytoplasm | 3.1.3.27 | - | -
anteisoheptadecanoyl-CDPdiacylglycerol-serine O-phosphatidyltransferase | CDP-1,2-dianteisoheptadecanoylglycerol (14-methyl-hexadecanoyl, anteiso-C17) + L-serine -> CMP + H+ + Phosphatidylserine (14-methyl-hexadecanoyl, anteiso-C17) | cytoplasm | 2.7.8.8 | PFLA506_RS22290 or PFLA506_RS12785 | -